Organism: Homo sapiens
Category: Metabolite Pathway / Metabolic

Summary:
A triglyceride (TG, triacylglycerol, TAG, or triacylglyceride) is an ester derived from glycerol and three fatty acids. Triglycerides are the main constituents of body fat in humans and other animals, as well as vegetable fat. They are also present in the blood to enable the bidirectional transference of adipose fat and blood glucose from the liver, and are a major component of human skin oils. (Wikipedia) De novo biosynthesis of triglycerides is also known as the phosphatidic acid pathway, and it is mainly associated with the liver and adipose tissue. All membrane-localized enzymes are coloured dark green in the image. First, dihydroxyacetone phosphate (or glycerone phosphate) from glycolysis is used by the cytosolic enzyme glycerol-3-phosphate dehydrogenase [NAD(+)] to synthesize sn-glycerol 3-phosphate. Second, the mitochondrial outer membrane enzyme glycerol-3-phosphate acyltransferase esterifies an acyl-group to the sn-1 position of sn-glycerol 3-phosphate to form 1-acyl-sn-glycerol 3-phosphate (lysophosphatidic acid or LPA). The next three steps are localized to the endoplasmic reticulum membrane. The enzyme 1-acyl-sn-glycerol-3-phosphate acyltransferase converts LPA into phosphatidic acid (1,2-diacyl-sn-glycerol 3-phosphate) by esterifying an acyl-group to the sn-2 position of the glycerol backbone. Next, magnesium-dependent phosphatidate phosphatase catalyzes the conversion of phosphatidic acid into diacylglycerol. Last, the enzyme diacylglycerol O-acyltransferase synthesizes triacylglycerol from diacylglycerol and a fatty acyl-CoA.

Proteins:
Glycerol-3-phosphate acyltransferase 1, mitochondrial (GPAM, Q9HCL2); Glycerol-3-phosphate dehydrogenase [NAD(+)], cytoplasmic (GPD1, P21695); 1-acyl-sn-glycerol-3-phosphate acyltransferase alpha (AGPAT1, Q99943); Diacylglycerol O-acyltransferase 1 (DGAT1, O75907); Phosphatidate phosphatase LPIN1 (LPIN1, Q14693)

Metabolites:
Anteisoheneicosanoyl-CoA; Coenzyme A; DG(i-20:0/i-15:0/0:0); Dihydroxyacetone phosphate; Glycerol 3-phosphate; Hydrogen Ion; Isoeicosanoyl-CoA; Isopentadecanoyl-CoA; LPA(i-20:0/0:0); NAD; NADH; PA(i-20:0/i-15:0); Phosphate; TG(i-20:0/i-15:0/a-21:0); Water

Reactions and transport:
1. NADH + Dihydroxyacetone phosphate + Hydrogen Ion => NAD + Glycerol 3-phosphate; catalysed by Glycerol-3-phosphate dehydrogenase [NAD(+)], cytoplasmic (GPD1)
2. Isoeicosanoyl-CoA + Glycerol 3-phosphate => Coenzyme A + LPA(i-20:0/0:0); catalysed by Glycerol-3-phosphate acyltransferase 1, mitochondrial (GPAM)
3. LPA(i-20:0/0:0) + Isopentadecanoyl-CoA => Coenzyme A + PA(i-20:0/i-15:0); catalysed by 1-acyl-sn-glycerol-3-phosphate acyltransferase alpha (AGPAT1)
4. Water + PA(i-20:0/i-15:0) => DG(i-20:0/i-15:0/0:0) + Phosphate; catalysed by Phosphatidate phosphatase LPIN1 (LPIN1)
5. DG(i-20:0/i-15:0/0:0) + Anteisoheneicosanoyl-CoA => Coenzyme A + TG(i-20:0/i-15:0/a-21:0); catalysed by Diacylglycerol O-acyltransferase 1 (DGAT1)

Linked pathways:
Glycolysis via Dihydroxyacetone phosphate

References:
PMID 18238778, PMID 21873652, PMID 16214399, PMID 8944226, PMID 24549054, PMID 7772607, PMID 14702039, PMID 17974005

Pathway: De Novo Triacylglycerol Biosynthesis TG(i-20:0/i-15:0/a-21:0) (SMP0040462, PW041366)